A KEGG organism pathway
Organism: Staphylococcus aureus subsp. aureus USA300_FPR3757 (CA-MRSA) (Prokaryotes > Bacteria > Bacilli > Staphylococcus)
The steps and any description are KEGG's general ones. This genome's genes are matched to them by orthology.

Reaction sequence 1
(1) Acetyl-[acyl-carrier protein] + Malonyl-[acyl-carrier protein] => Acetoacetyl-[acp]. Acetyl-[acyl-carrier protein] + Malonyl-[acyl-carrier protein] <=> Acetoacetyl-[acp] + CO2 + Acyl-carrier protein (R04355, EC 2.3.1.179). Catalysed by 3-oxoacyl-[acyl-carrier-protein] synthase II: fabF (SAUSA300_0886).
(2) Acetoacetyl-[acp] <=> (3R)-3-Hydroxybutanoyl-[acyl-carrier protein]. (3R)-3-Hydroxybutanoyl-[acyl-carrier protein] + NADP+ <=> Acetoacetyl-[acp] + NADPH + H+ (R04533, EC 1.1.1.100). Catalysed by 3-oxoacyl-[acyl-carrier protein] reductase: SAUSA300_1173, fabG (SAUSA300_1124).
(3) (3R)-3-Hydroxybutanoyl-[acyl-carrier protein] <=> But-2-enoyl-[acyl-carrier protein]. (3R)-3-Hydroxybutanoyl-[acyl-carrier protein] <=> But-2-enoyl-[acyl-carrier protein] + H2O (R04428, EC 4.2.1.59). Catalysed by 3-hydroxyacyl-[acyl-carrier-protein] dehydratase: fabZ (SAUSA300_2054).
(4) But-2-enoyl-[acyl-carrier protein] <=> Butyryl-[acp]. Butyryl-[acp] + NAD+ <=> But-2-enoyl-[acyl-carrier protein] + NADH + H+ (R04429, EC 1.3.1.9). Catalysed by enoyl-[acyl-carrier protein] reductase I: SAUSA300_0912. Alternatively: Butyryl-[acp] + NADP+ <=> But-2-enoyl-[acyl-carrier protein] + NADPH + H+ (R04430, EC 1.3.1.10). Catalysed by enoyl-[acyl-carrier protein] reductase I: SAUSA300_0912.
(5) Butyryl-[acp] + Malonyl-[acyl-carrier protein] => 3-Oxohexanoyl-[acp]. Butyryl-[acp] + Malonyl-[acyl-carrier protein] <=> 3-Oxohexanoyl-[acp] + CO2 + Acyl-carrier protein (R04952, EC 2.3.1.179). Catalysed by 3-oxoacyl-[acyl-carrier-protein] synthase II: fabF.
(6) 3-Oxohexanoyl-[acp] <=> (3R)-3-Hydroxyhexanoyl-[acyl-carrier protein]. (3R)-3-Hydroxyhexanoyl-[acyl-carrier protein] + NADP+ <=> 3-Oxohexanoyl-[acp] + NADPH + H+ (R04953, EC 1.1.1.100). Catalysed by 3-oxoacyl-[acyl-carrier protein] reductase: SAUSA300_1173, fabG.
(7) (3R)-3-Hydroxyhexanoyl-[acyl-carrier protein] <=> trans-Hex-2-enoyl-[acp]. (3R)-3-Hydroxyhexanoyl-[acyl-carrier protein] <=> trans-Hex-2-enoyl-[acp] + H2O (R04954, EC 4.2.1.59). Catalysed by 3-hydroxyacyl-[acyl-carrier-protein] dehydratase: fabZ.
(8) trans-Hex-2-enoyl-[acp] <=> Hexanoyl-[acp]. Hexanoyl-[acp] + NAD+ <=> trans-Hex-2-enoyl-[acp] + NADH + H+ (R04955, EC 1.3.1.9). Catalysed by enoyl-[acyl-carrier protein] reductase I: SAUSA300_0912. Alternatively: Hexanoyl-[acp] + NADP+ <=> trans-Hex-2-enoyl-[acp] + NADPH + H+ (R04956, EC 1.3.1.10). Catalysed by enoyl-[acyl-carrier protein] reductase I: SAUSA300_0912.
(9) Hexanoyl-[acp] + Malonyl-[acyl-carrier protein] => 3-Oxooctanoyl-[acp]. Hexanoyl-[acp] + Malonyl-[acyl-carrier protein] <=> 3-Oxooctanoyl-[acp] + CO2 + Acyl-carrier protein (R04957, EC 2.3.1.179). Catalysed by 3-oxoacyl-[acyl-carrier-protein] synthase II: fabF.
(10) 3-Oxooctanoyl-[acp] <=> (3R)-3-Hydroxyoctanoyl-[acyl-carrier protein]. (3R)-3-Hydroxyoctanoyl-[acyl-carrier protein] + NADP+ <=> 3-Oxooctanoyl-[acp] + NADPH + H+ (R04536, EC 1.1.1.100). Catalysed by 3-oxoacyl-[acyl-carrier protein] reductase: SAUSA300_1173, fabG.
(11) (3R)-3-Hydroxyoctanoyl-[acyl-carrier protein] <=> trans-Oct-2-enoyl-[acp]. (3R)-3-Hydroxyoctanoyl-[acyl-carrier protein] <=> trans-Oct-2-enoyl-[acp] + H2O (R04537, EC 4.2.1.59). Catalysed by 3-hydroxyacyl-[acyl-carrier-protein] dehydratase: fabZ.
(12) trans-Oct-2-enoyl-[acp] <=> Octanoyl-[acp]. Octanoyl-[acp] + NAD+ <=> trans-Oct-2-enoyl-[acp] + NADH + H+ (R04958, EC 1.3.1.9). Catalysed by enoyl-[acyl-carrier protein] reductase I: SAUSA300_0912. Alternatively: Octanoyl-[acp] + NADP+ <=> trans-Oct-2-enoyl-[acp] + NADPH + H+ (R04959, EC 1.3.1.10). Catalysed by enoyl-[acyl-carrier protein] reductase I: SAUSA300_0912.
(13) Octanoyl-[acp] + Malonyl-[acyl-carrier protein] => 3-Oxodecanoyl-[acp]. Octanoyl-[acp] + Malonyl-[acyl-carrier protein] <=> 3-Oxodecanoyl-[acp] + CO2 + Acyl-carrier protein (R04960, EC 2.3.1.179). Catalysed by 3-oxoacyl-[acyl-carrier-protein] synthase II: fabF.
(14) 3-Oxodecanoyl-[acp] <=> (3R)-3-Hydroxydecanoyl-[acyl-carrier protein]. (3R)-3-Hydroxydecanoyl-[acyl-carrier protein] + NADP+ <=> 3-Oxodecanoyl-[acp] + NADPH (R04534, EC 1.1.1.100). Catalysed by 3-oxoacyl-[acyl-carrier protein] reductase: SAUSA300_1173, fabG.
(15) (3R)-3-Hydroxydecanoyl-[acyl-carrier protein] <=> trans-Dec-2-enoyl-[acp]. (3R)-3-Hydroxydecanoyl-[acyl-carrier protein] <=> trans-Dec-2-enoyl-[acp] + H2O (R04535, EC 4.2.1.59). Catalysed by 3-hydroxyacyl-[acyl-carrier-protein] dehydratase: fabZ.
(16) trans-Dec-2-enoyl-[acp] <=> Decanoyl-[acp]. Decanoyl-[acp] + NAD+ <=> trans-Dec-2-enoyl-[acp] + NADH + H+ (R04961, EC 1.3.1.9). Catalysed by enoyl-[acyl-carrier protein] reductase I: SAUSA300_0912. Alternatively: Decanoyl-[acp] + NADP+ <=> trans-Dec-2-enoyl-[acp] + NADPH + H+ (R04962, EC 1.3.1.10). Catalysed by enoyl-[acyl-carrier protein] reductase I: SAUSA300_0912.
(17) Decanoyl-[acp] + Malonyl-[acyl-carrier protein] => 3-Oxododecanoyl-[acp]. Decanoyl-[acp] + Malonyl-[acyl-carrier protein] <=> 3-Oxododecanoyl-[acp] + CO2 + Acyl-carrier protein (R04963, EC 2.3.1.179). Catalysed by 3-oxoacyl-[acyl-carrier-protein] synthase II: fabF.
(18) 3-Oxododecanoyl-[acp] <=> (3R)-3-Hydroxydodecanoyl-[acyl-carrier protein]. (3R)-3-Hydroxydodecanoyl-[acyl-carrier protein] + NADP+ <=> 3-Oxododecanoyl-[acp] + NADPH + H+ (R04964, EC 1.1.1.100). Catalysed by 3-oxoacyl-[acyl-carrier protein] reductase: SAUSA300_1173, fabG.
(19) (3R)-3-Hydroxydodecanoyl-[acyl-carrier protein] <=> trans-Dodec-2-enoyl-[acp]. (3R)-3-Hydroxydodecanoyl-[acyl-carrier protein] <=> trans-Dodec-2-enoyl-[acp] + H2O (R04965, EC 4.2.1.59). Catalysed by 3-hydroxyacyl-[acyl-carrier-protein] dehydratase: fabZ.
(20) trans-Dodec-2-enoyl-[acp] <=> Dodecanoyl-[acyl-carrier protein]. Dodecanoyl-[acyl-carrier protein] + NAD+ <=> trans-Dodec-2-enoyl-[acp] + NADH + H+ (R04724, EC 1.3.1.9). Catalysed by enoyl-[acyl-carrier protein] reductase I: SAUSA300_0912. Alternatively: Dodecanoyl-[acyl-carrier protein] + NADP+ <=> trans-Dodec-2-enoyl-[acp] + NADPH + H+ (R04725, EC 1.3.1.10). Catalysed by enoyl-[acyl-carrier protein] reductase I: SAUSA300_0912.
(21) Dodecanoyl-[acyl-carrier protein] + Malonyl-[acyl-carrier protein] => 3-Oxotetradecanoyl-[acp]. Dodecanoyl-[acyl-carrier protein] + Malonyl-[acyl-carrier protein] <=> 3-Oxotetradecanoyl-[acp] + CO2 + Acyl-carrier protein (R04726, EC 2.3.1.179). Catalysed by 3-oxoacyl-[acyl-carrier-protein] synthase II: fabF.
(22) 3-Oxotetradecanoyl-[acp] <=> (3R)-3-Hydroxytetradecanoyl-[acyl-carrier protein]. (3R)-3-Hydroxytetradecanoyl-[acyl-carrier protein] + NADP+ <=> 3-Oxotetradecanoyl-[acp] + NADPH + H+ (R04566, EC 1.1.1.100). Catalysed by 3-oxoacyl-[acyl-carrier protein] reductase: SAUSA300_1173, fabG.
(23) (3R)-3-Hydroxytetradecanoyl-[acyl-carrier protein] <=> trans-Tetradec-2-enoyl-[acp]. (3R)-3-Hydroxytetradecanoyl-[acyl-carrier protein] <=> trans-Tetradec-2-enoyl-[acp] + H2O (R04568, EC 4.2.1.59). Catalysed by 3-hydroxyacyl-[acyl-carrier-protein] dehydratase: fabZ.
(24) trans-Tetradec-2-enoyl-[acp] <=> Tetradecanoyl-[acp]. Tetradecanoyl-[acp] + NAD+ <=> trans-Tetradec-2-enoyl-[acp] + NADH + H+ (R04966, EC 1.3.1.9). Catalysed by enoyl-[acyl-carrier protein] reductase I: SAUSA300_0912. Alternatively: Tetradecanoyl-[acp] + NADP+ <=> trans-Tetradec-2-enoyl-[acp] + NADPH + H+ (R04967, EC 1.3.1.10). Catalysed by enoyl-[acyl-carrier protein] reductase I: SAUSA300_0912.
(25) Tetradecanoyl-[acp] + Malonyl-[acyl-carrier protein] => 3-Oxohexadecanoyl-[acp]. Tetradecanoyl-[acp] + Malonyl-[acyl-carrier protein] <=> 3-Oxohexadecanoyl-[acp] + CO2 + Acyl-carrier protein (R04968, EC 2.3.1.179). Catalysed by 3-oxoacyl-[acyl-carrier-protein] synthase II: fabF.
(26) 3-Oxohexadecanoyl-[acp] <=> (3R)-3-Hydroxypalmitoyl-[acyl-carrier protein]. (3R)-3-Hydroxypalmitoyl-[acyl-carrier protein] + NADP+ <=> 3-Oxohexadecanoyl-[acp] + NADPH + H+ (R04543, EC 1.1.1.100). Catalysed by 3-oxoacyl-[acyl-carrier protein] reductase: SAUSA300_1173, fabG.
(27) (3R)-3-Hydroxypalmitoyl-[acyl-carrier protein] <=> trans-Hexadec-2-enoyl-[acp]. (3R)-3-Hydroxypalmitoyl-[acyl-carrier protein] <=> trans-Hexadec-2-enoyl-[acp] + H2O (R04544, EC 4.2.1.59). Catalysed by 3-hydroxyacyl-[acyl-carrier-protein] dehydratase: fabZ.
(28) trans-Hexadec-2-enoyl-[acp] <=> Hexadecanoyl-[acp]. Hexadecanoyl-[acp] + NAD+ <=> trans-Hexadec-2-enoyl-[acp] + NADH + H+ (R04969, EC 1.3.1.9). Catalysed by enoyl-[acyl-carrier protein] reductase I: SAUSA300_0912. Alternatively: Hexadecanoyl-[acp] + NADP+ <=> trans-Hexadec-2-enoyl-[acp] + NADPH + H+ (R04970, EC 1.3.1.10). Catalysed by enoyl-[acyl-carrier protein] reductase I: SAUSA300_0912.

Reaction sequence 2 (genes listed for only part of it)
(1) Acetyl-CoA <=> Malonyl-CoA. ATP + Acetyl-CoA + HCO3- <=> ADP + Orthophosphate + Malonyl-CoA (R00742, EC 6.4.1.2). Catalysed by acetyl-CoA carboxylase, biotin carboxylase subunit: accC (SAUSA300_1475), accC (SAUSA300_1563); acetyl-CoA carboxylase carboxyl transferase subunit alpha: accA (SAUSA300_1646); acetyl-CoA carboxylase carboxyl transferase subunit beta: accD (SAUSA300_1647); acetyl-CoA carboxylase biotin carboxyl carrier protein: accB (SAUSA300_1476), accB (SAUSA300_1564).
(2) Malonyl-CoA => Malonyl-[acyl-carrier protein]. Malonyl-CoA + Acyl-carrier protein <=> CoA + Malonyl-[acyl-carrier protein] (R01626, EC 2.3.1.39). Catalysed by [acyl-carrier-protein] S-malonyltransferase: fabD (SAUSA300_1123).
(3) From the substrate of step 1: Acetyl-CoA => Acetyl-[acyl-carrier protein]. Reaction R01624. No gene is listed for this step.
(4) Acetyl-[acyl-carrier protein] + Malonyl-[acyl-carrier protein] => Acetoacetyl-[acp]. Reaction R04355 (fabF), as in step 1 of reaction sequence 1.
  Alternative to steps 3-4: Acetyl-CoA + Malonyl-[acyl-carrier protein] => Acetoacetyl-[acp]. Acetyl-CoA + Malonyl-[acyl-carrier protein] <=> Acetoacetyl-[acp] + CoA + CO2 (R10707, EC 2.3.1.180). Catalysed by 3-oxoacyl-[acyl-carrier-protein] synthase III: fabH (SAUSA300_0885).

Further reactions
  Hexadecanoic acid => Palmitoyl-CoA. ATP + Hexadecanoic acid + CoA <=> AMP + Palmitoyl-CoA + Diphosphate (R01280, EC 6.2.1.3). Catalysed by long-chain-fatty-acid---CoA ligase: fadE (SAUSA300_0228).
  Acyl-[acyl-carrier protein] + Malonyl-[acyl-carrier protein] => 3-Oxoacyl-[acyl-carrier protein]. Acyl-[acyl-carrier protein] + Malonyl-[acyl-carrier protein] <=> 3-Oxoacyl-[acyl-carrier protein] + CO2 + Acyl-carrier protein (R02768, EC 2.3.1.179). Catalysed by 3-oxoacyl-[acyl-carrier-protein] synthase II: fabF.
  3-Oxoacyl-[acyl-carrier protein] <=> (3R)-3-Hydroxyacyl-[acyl-carrier protein]. (3R)-3-Hydroxyacyl-[acyl-carrier protein] + NADP+ <=> 3-Oxoacyl-[acyl-carrier protein] + NADPH + H+ (R02767, EC 1.1.1.100). Catalysed by 3-oxoacyl-[acyl-carrier protein] reductase: SAUSA300_1173, fabG.
  (3R)-3-Hydroxyacyl-[acyl-carrier protein] <=> trans-2,3-Dehydroacyl-[acyl-carrier protein]. (3R)-3-Hydroxyacyl-[acyl-carrier protein] <=> trans-2,3-Dehydroacyl-[acyl-carrier protein] + H2O (R10208, EC 4.2.1.59). Catalysed by 3-hydroxyacyl-[acyl-carrier-protein] dehydratase: fabZ.
  trans-2,3-Dehydroacyl-[acyl-carrier protein] <=> Acyl-[acyl-carrier protein]. Acyl-[acyl-carrier protein] + NAD+ <=> trans-2,3-Dehydroacyl-[acyl-carrier protein] + NADH + H+ (R01403, EC 1.3.1.9). Catalysed by enoyl-[acyl-carrier protein] reductase I: SAUSA300_0912.
  trans-2,3-Dehydroacyl-[acyl-carrier protein] <=> Acyl-[acyl-carrier protein]. Acyl-[acyl-carrier protein] + NADP+ <=> trans-2,3-Dehydroacyl-[acyl-carrier protein] + NADPH + H+ (R01404, EC 1.3.1.10). Catalysed by enoyl-[acyl-carrier protein] reductase I: SAUSA300_0912.
  Hexadecanoyl-[acp] + Malonyl-[acyl-carrier protein] => 3-Oxostearoyl-[acp]. Hexadecanoyl-[acp] + Malonyl-[acyl-carrier protein] <=> 3-Oxostearoyl-[acp] + Acyl-carrier protein + CO2 (R07762, EC 2.3.1.179). Catalysed by 3-oxoacyl-[acyl-carrier-protein] synthase II: fabF.
  3-Oxostearoyl-[acp] <=> (3R)-3-Hydroxyoctadecanoyl-[acyl-carrier protein]. 3-Oxostearoyl-[acp] + NADPH + H+ <=> (3R)-3-Hydroxyoctadecanoyl-[acyl-carrier protein] + NADP+ (R07763, EC 1.1.1.100). Catalysed by 3-oxoacyl-[acyl-carrier protein] reductase: SAUSA300_1173, fabG.
  (3R)-3-Hydroxyoctadecanoyl-[acyl-carrier protein] <=> (2E)-Octadecenoyl-[acp]. (3R)-3-Hydroxyoctadecanoyl-[acyl-carrier protein] <=> (2E)-Octadecenoyl-[acp] + H2O (R07764, EC 2.3.1.-, 4.2.1.-). Catalysed by 3-hydroxyacyl-[acyl-carrier-protein] dehydratase: fabZ.
  (2E)-Octadecenoyl-[acp] <=> Octadecanoyl-[acyl-carrier protein]. (2E)-Octadecenoyl-[acp] + NADH + H+ <=> Octadecanoyl-[acyl-carrier protein] + NAD+ (R07765, EC 1.3.1.9). Catalysed by enoyl-[acyl-carrier protein] reductase I: SAUSA300_0912.
  Long-chain fatty acid => Long-chain acyl-CoA. ATP + Long-chain fatty acid + CoA <=> AMP + Diphosphate + Long-chain acyl-CoA (R00390, EC 6.2.1.3). Catalysed by long-chain-fatty-acid---CoA ligase: fadE.

Other genes on the map
  acpP (SAUSA300_1125): acyl carrier protein [K02078]

This pathway is Fatty acid biosynthesis - Staphylococcus aureus subsp. aureus USA300_FPR3757 (CA-MRSA).
KEGG pathway saa00061
Class: Metabolism > Lipid metabolism

Modules complete in this genome
  beta-Oxidation, acyl-CoA synthesis (M00086)
  Fatty acid biosynthesis, initiation (M00082)
  Fatty acid biosynthesis, elongation (M00083)
